TRUNC_070 (petemeng/metagenomics-best-practices): Entner-Doudoroff pathway III (semi-phosphorylative)
Organism: an organism or community that the file does not name
13 reactions and 4 genes.

reaction | equation | compartment | EC | gene rule | PMID
2-phospho-D-glycerate hydro-lyase (phosphoenolpyruvate-forming) | 2-Phospho-D-glycerate <=> H2O + Phosphoenolpyruvate | cytosol | 4.2.1.11 | TRUNC_070__k141_16170_6 | -
ATP:pyruvate 2-O-phosphotransferase | H+ + ADP + Phosphoenolpyruvate => Pyruvate + ATP | cytosol | 2.7.1.40 | TRUNC_070__k141_55353_15 | -
GTP:pyruvate 2-O-phosphotransferase | H+ + Phosphoenolpyruvate + GDP => Pyruvate + GTP | cytosol | 2.7.1.40 | TRUNC_070__k141_55353_15 | -
CTP:pyruvate 2-O-phosphotransferase | H+ + Phosphoenolpyruvate + CDP => Pyruvate + CTP | cytosol | 2.7.1.40 | TRUNC_070__k141_55353_15 | -
UTP:pyruvate 2-O-phosphotransferase | H+ + UDP + Phosphoenolpyruvate => Pyruvate + UTP | cytosol | 2.7.1.40 | TRUNC_070__k141_55353_15 | -
ITP:pyruvate 2-O-phosphotransferase | H+ + Phosphoenolpyruvate + IDP => Pyruvate + ITP | cytosol | 2.7.1.40 | TRUNC_070__k141_55353_15 | -
dATP:pyruvate 2-O-phosphotransferase | H+ + Phosphoenolpyruvate + dADP => Pyruvate + dATP | cytosol | 2.7.1.40 | TRUNC_070__k141_55353_15 | -
dGTP:pyruvate 2-O-phosphotransferase | H+ + Phosphoenolpyruvate + dGDP => Pyruvate + dGTP | cytosol | 2.7.1.40 | TRUNC_070__k141_55353_15 | -
NTP:pyruvate O2-phosphotransferase | H+ + Phosphoenolpyruvate + NDP => Pyruvate + NTP | cytosol | 2.7.1.40 | TRUNC_070__k141_55353_15 | -
D-glyceraldehyde 3-phosphate:NADP+ oxidoreductase | H2O + NADP + Glyceraldehyde3-phosphate => 2 H+ + NADPH + 3-Phosphoglycerate | cytosol | 1.2.1.9 | TRUNC_070__k141_48685_4 | -
2-Phospho-D-glycerate 2,3-phosphomutase | 2-Phospho-D-glycerate <=> 3-Phosphoglycerate | cytosol | 5.4.2.11 | - | -
D-gluconate hydro-lyase (2-dehydro-3-deoxy-D-gluconate-forming) | GLCN => H2O + 2-keto-3-deoxygluconate | cytosol | 4.2.1.140, 4.2.1.39 | TRUNC_070__k141_20443_144 | -
3-Phospho-D-erythronate hydro-lyase | 3-Phospho-D-erythronate <=> H2O + Phosphoenol-4-deoxy-3-tetrulosonate | cytosol | 4.2.1.11 | TRUNC_070__k141_16170_6 | -

Genes: TRUNC_070__k141_55353_15, TRUNC_070__k141_16170_6, TRUNC_070__k141_48685_4, TRUNC_070__k141_20443_144